# Metabolic pathways - Phaeodactylum tricornutum (part 5 of 8)
KEGG pathway pti01100
Organism: Phaeodactylum tricornutum (Eukaryotes > Protists > Stramenopiles > Diatoms)
Derived from the reference map by orthology, which does not show that the pathway is active here.

## Glutathione biosynthesis, glutamate => glutathione (module M00118, partly present)
1. L-Glutamate <=> gamma-L-Glutamyl-L-cysteine. ATP + L-Glutamate + L-Cysteine <=> ADP + Orthophosphate + gamma-L-Glutamyl-L-cysteine (R00894, EC 6.3.2.2). Catalysed by glutamate---cysteine ligase catalytic subunit: PHATRDRAFT_27240.
2. gamma-L-Glutamyl-L-cysteine <=> Glutathione. ATP + gamma-L-Glutamyl-L-cysteine + Glycine <=> ADP + Orthophosphate + Glutathione (R00497, EC 6.3.2.3). Catalysed by glutathione synthase: gshB (PHATR_25876).

## Acylglycerol degradation (module M00098, partly present)
1. Triacylglycerol <=> 1,2-Diacyl-sn-glycerol. Triacylglycerol + H2O <=> 1,2-Diacyl-sn-glycerol + Fatty acid (R02250, EC 3.1.1.3). Catalysed by TAG lipase / steryl ester hydrolase / phospholipase A2 / LPA acyltransferase: PHATRDRAFT_1971.
2. 1,2-Diacyl-sn-glycerol <=> 1-Acylglycerol. 1,2-Diacyl-sn-glycerol + H2O <=> 1-Acylglycerol + Fatty acid (R02687, EC 3.1.1.3). Catalysed by TAG lipase / steryl ester hydrolase / phospholipase A2 / LPA acyltransferase: PHATRDRAFT_1971.
3. 1-Acylglycerol <=> Glycerol. Reaction R01351. No gene is listed for this step.

## Propanoyl-CoA metabolism, propanoyl-CoA => succinyl-CoA (module M00741, partly present)
1. Propanoyl-CoA <=> (S)-Methylmalonyl-CoA. ATP + Propanoyl-CoA + HCO3- <=> ADP + Orthophosphate + (S)-Methylmalonyl-CoA (R01859, EC 6.4.1.3). Catalysed by propionyl-CoA carboxylase alpha subunit: PHATRDRAFT_51245; propionyl-CoA carboxylase beta subunit: PHATRDRAFT_45886.
2. (S)-Methylmalonyl-CoA <=> (R)-Methylmalonyl-CoA. Reaction R02765. No gene is listed for this step.
3. (R)-Methylmalonyl-CoA <=> Succinyl-CoA (R00833, EC 5.4.99.2). Catalysed by methylmalonyl-CoA mutase: PHATRDRAFT_51830.

## Galactose degradation, Leloir pathway, galactose => alpha-D-glucose-1P (module M00632, partly present)
1. D-Galactose <=> alpha-D-Galactose. Reaction R10619. No gene is listed for this step.
2. alpha-D-Galactose <=> alpha-D-Galactose 1-phosphate. ATP + alpha-D-Galactose <=> ADP + alpha-D-Galactose 1-phosphate (R01092, EC 2.7.1.6). Catalysed by galactokinase: GALK1 (PHATRDRAFT_3369).
3. alpha-D-Galactose 1-phosphate + UDP-glucose <=> UDP-alpha-D-galactose + D-Glucose 1-phosphate. Reaction R00955. No gene is listed for this step.
4. UDP-alpha-D-galactose <=> UDP-glucose. UDP-glucose <=> UDP-alpha-D-galactose (R00291, EC 5.1.3.2). Catalysed by UDP-glucose 4-epimerase: PHATRDRAFT_27190, GALE1 (PHATR_46785).

## Plastoquinone biosynthesis, homogentisate + solanesyl-PP => plastoquinol (module M00933, partly present)
1. Homogentisate + all-trans-Nonaprenyl diphosphate <=> 2-Methyl-6-solanyl-1,4-benzoquinol. Homogentisate + all-trans-Nonaprenyl diphosphate <=> 2-Methyl-6-solanyl-1,4-benzoquinol + Diphosphate + CO2 (R08782, EC 2.5.1.117). Catalysed by homogentisate solanesyltransferase: PHATRDRAFT_2738.
2. 2-Methyl-6-solanyl-1,4-benzoquinol <=> Plastoquinol-9. S-Adenosyl-L-methionine + 2-Methyl-6-solanyl-1,4-benzoquinol <=> S-Adenosyl-L-homocysteine + Plastoquinol-9 (R10709, EC 2.1.1.295). Catalysed by MPBQ/MSBQ methyltransferase: PHATR_33530.

## UDP-GlcA biosynthesis, myo-inositol => GlcA => UDP-GlcA (module M00994, partly present)
1. myo-Inositol <=> D-Glucuronate. myo-Inositol + Oxygen <=> D-Glucuronate + H2O (R01184, EC 1.13.99.1). Catalysed by inositol oxygenase: PHATRDRAFT_45657.
2. D-Glucuronate <=> D-Glucuronate 1-phosphate. Reaction R01476. No gene is listed for this step.
3. D-Glucuronate 1-phosphate <=> UDP-glucuronate. UTP + D-Glucuronate 1-phosphate <=> Diphosphate + UDP-glucuronate (R01381, EC 2.7.7.64). Catalysed by UDP-sugar pyrophosphorylase: PHATRDRAFT_23639, PHATRDRAFT_54493.

## Xanthophyll cycle (module M01046, partly present)
1. Violaxanthin <=> Antheraxanthin. Violaxanthin + Ascorbate <=> Antheraxanthin + Dehydroascorbate + H2O (R07178, EC 1.23.5.1). Catalysed by violaxanthin de-epoxidase: VDE (PHATRDRAFT_44635).
2. Antheraxanthin <=> Zeaxanthin. Antheraxanthin + Ascorbate <=> Zeaxanthin + Dehydroascorbate + H2O (R07179, EC 1.23.5.1). Catalysed by violaxanthin de-epoxidase: VDE.
3. Zeaxanthin <=> Antheraxanthin. Reaction R06946. No gene is listed for this step.
4. Antheraxanthin <=> Violaxanthin. Reaction R06947. No gene is listed for this step.

## Further reactions
Cycloartenol <=> 24-Methylidenecycloartanol. Cycloartenol + S-Adenosyl-L-methionine <=> 24-Methylidenecycloartanol + S-Adenosyl-L-homocysteine (R07481, EC 2.1.1.41). Catalysed by sterol 24-C-methyltransferase: PHATRDRAFT_10824.
Cycloeucalenol <=> Obtusifoliol (R03775, EC 5.5.1.9). Catalysed by cycloeucalenol cycloisomerase: PHATRDRAFT_49447.
Obtusifoliol <=> 4alpha-Methyl-5alpha-ergosta-8,14,24(28)-trien-3beta-ol. Obtusifoliol + 3 [Reduced NADPH---hemoprotein reductase] + 3 Oxygen <=> 4alpha-Methyl-5alpha-ergosta-8,14,24(28)-trien-3beta-ol + Formate + 3 [Oxidized NADPH---hemoprotein reductase] + 4 H2O (R05731, EC 1.14.14.154). Catalysed by sterol 14alpha-demethylase: PHATRDRAFT_31339.
4alpha-Methyl-5alpha-ergosta-8,14,24(28)-trien-3beta-ol <=> 4alpha-Methylfecosterol. 4alpha-Methyl-5alpha-ergosta-8,14,24(28)-trien-3beta-ol + NADPH + H+ <=> 4alpha-Methylfecosterol + NADP+ (R07483, EC 1.3.1.70). Catalysed by Delta14-sterol reductase: PHATRDRAFT_48260.
Delta7-Avenasterol <=> 5-Dehydroavenasterol. Delta7-Avenasterol + 2 Ferrocytochrome b5 + Oxygen + 2 H+ <=> 5-Dehydroavenasterol + 2 Ferricytochrome b5 + 2 H2O (R07486, EC 1.14.19.20). Catalysed by Delta7-sterol 5-desaturase: PHATRDRAFT_14208.
5-Dehydroavenasterol <=> Isofucosterol (R07487, EC 1.3.1.21). Catalysed by 7-dehydrocholesterol reductase: PHATRDRAFT_30461.
Episterol <=> 5-Dehydroepisterol. Episterol + 2 Ferrocytochrome b5 + Oxygen + 2 H+ <=> 5-Dehydroepisterol + 2 Ferricytochrome b5 + 2 H2O (R07491, EC 1.14.19.20). Catalysed by Delta7-sterol 5-desaturase: PHATRDRAFT_14208.
5-Dehydroepisterol <=> 24-Methylenecholesterol (R07492, EC 1.3.1.21). Catalysed by 7-dehydrocholesterol reductase: PHATRDRAFT_30461.
trans,trans-Farnesyl diphosphate <=> Presqualene diphosphate. 2 trans,trans-Farnesyl diphosphate <=> Diphosphate + Presqualene diphosphate (R00702, EC 2.5.1.21). Catalysed by farnesyl-diphosphate farnesyltransferase: PHATRDRAFT_13160.
Presqualene diphosphate <=> Squalene. Presqualene diphosphate + NADPH + H+ <=> Diphosphate + Squalene + NADP+ (R02872, EC 2.5.1.21). Catalysed by farnesyl-diphosphate farnesyltransferase: PHATRDRAFT_13160.
Lanosterol <=> 4,4-Dimethyl-5alpha-cholesta-8,14,24-trien-3beta-ol. Lanosterol + 3 [Reduced NADPH---hemoprotein reductase] + 3 Oxygen <=> 4,4-Dimethyl-5alpha-cholesta-8,14,24-trien-3beta-ol + Formate + 3 [Oxidized NADPH---hemoprotein reductase] + 4 H2O (R05640, EC 1.14.14.154). Catalysed by sterol 14alpha-demethylase: PHATRDRAFT_31339.
4,4-Dimethyl-5alpha-cholesta-8,14,24-trien-3beta-ol <=> 14-Demethyllanosterol. 14-Demethyllanosterol + NADP+ <=> 4,4-Dimethyl-5alpha-cholesta-8,14,24-trien-3beta-ol + NADPH + H+ (R05639, EC 1.3.1.70). Catalysed by Delta14-sterol reductase: PHATRDRAFT_48260.
Zymosterol <=> Fecosterol. S-Adenosyl-L-methionine + Zymosterol <=> S-Adenosyl-L-homocysteine + Fecosterol (R04427, EC 2.1.1.41). Catalysed by sterol 24-C-methyltransferase: PHATRDRAFT_10824.
Lathosterol <=> 7-Dehydrocholesterol. Lathosterol + 2 Ferrocytochrome b5 + Oxygen + 2 H+ <=> 7-Dehydrocholesterol + 2 Ferricytochrome b5 + 2 H2O (R07215, EC 1.14.19.20). Catalysed by Delta7-sterol 5-desaturase: PHATRDRAFT_14208.
7-Dehydrocholesterol <=> Cholesterol. Cholesterol + NAD+ <=> 7-Dehydrocholesterol + NADH + H+ (R01451, EC 1.3.1.21). Catalysed by 7-dehydrocholesterol reductase: PHATRDRAFT_30461.
7-Dehydrocholesterol <=> Cholesterol. Cholesterol + NADP+ <=> 7-Dehydrocholesterol + NADPH + H+ (R01456, EC 1.3.1.21). Catalysed by 7-dehydrocholesterol reductase: PHATRDRAFT_30461.
OPC8-CoA <=> trans-2-Enoyl-OPC8-CoA. OPC8-CoA + FAD <=> trans-2-Enoyl-OPC8-CoA + FADH2 (R07888, EC 1.3.3.6). Catalysed by acyl-CoA oxidase: AOX1.
3-Oxo-OPC8-CoA <=> OPC6-CoA. OPC6-CoA + Acetyl-CoA <=> CoA + 3-Oxo-OPC8-CoA (R07891, EC 2.3.1.16). Catalysed by acetyl-CoA acyltransferase 1: KCT1.
OPC6-CoA <=> trans-2-Enoyl-OPC6-CoA. OPC6-CoA + FAD <=> trans-2-Enoyl-OPC6-CoA + FADH2 (R07892, EC 1.3.3.6). Catalysed by acyl-CoA oxidase: AOX1.
3-Oxo-OPC6-CoA <=> OPC4-CoA. OPC4-CoA + Acetyl-CoA <=> CoA + 3-Oxo-OPC6-CoA (R07895, EC 2.3.1.16). Catalysed by acetyl-CoA acyltransferase 1: KCT1.
OPC4-CoA <=> trans-2-Enoyl-OPC4-CoA. OPC4-CoA + FAD <=> trans-2-Enoyl-OPC4-CoA + FADH2 (R07896, EC 1.3.3.6). Catalysed by acyl-CoA oxidase: AOX1.
3-Oxo-OPC4-CoA <=> (+)-7-Isojasmonic acid CoA. (+)-7-Isojasmonic acid CoA + Acetyl-CoA <=> CoA + 3-Oxo-OPC4-CoA (R07899, EC 2.3.1.16). Catalysed by acetyl-CoA acyltransferase 1: KCT1.
Pyruvate <=> Oxaloacetate. ATP + Pyruvate + HCO3- <=> ADP + Orthophosphate + Oxaloacetate (R00344, EC 6.4.1.1). Catalysed by pyruvate carboxylase: PYC1 (PHATRDRAFT_30519), PYC2 (PHATRDRAFT_49339).
Citrate <=> Acetyl-CoA. ATP + Citrate + CoA <=> ADP + Orthophosphate + Acetyl-CoA + Oxaloacetate (R00352, EC 2.3.3.8). Catalysed by ATP citrate (pro-S)-lyase: ACL (PHATRDRAFT_54477).
2-Oxoglutarate <=> L-Glutamate. L-Glutamate + NADP+ + H2O <=> 2-Oxoglutarate + Ammonia + NADPH + H+ (R00248, EC 1.4.1.13, 1.4.1.4). Catalysed by glutamate dehydrogenase (NADP+): PHATRDRAFT_13951; glutamate synthase (NADPH) small chain: GltD (PHATRDRAFT_20342).
5'-Phosphoribosyl-N-formylglycinamide <=> 2-(Formamido)-N1-(5'-phosphoribosyl)acetamidine. ATP + 5'-Phosphoribosyl-N-formylglycinamide + L-Glutamine + H2O <=> ADP + Orthophosphate + 2-(Formamido)-N1-(5'-phosphoribosyl)acetamidine + L-Glutamate (R04463, EC 6.3.5.3). Catalysed by phosphoribosylformylglycinamidine synthase: PHATRDRAFT_17772.
Aminoimidazole ribotide <=> 1-(5-Phospho-D-ribosyl)-5-amino-4-imidazolecarboxylate. 1-(5-Phospho-D-ribosyl)-5-amino-4-imidazolecarboxylate <=> Aminoimidazole ribotide + CO2 (R04209, EC 4.1.1.21). Catalysed by phosphoribosylaminoimidazole carboxylase: PHATRDRAFT_56626.
1-(5'-Phosphoribosyl)-5-amino-4-(N-succinocarboxamide)-imidazole <=> 1-(5'-Phosphoribosyl)-5-amino-4-imidazolecarboxamide. 1-(5'-Phosphoribosyl)-5-amino-4-(N-succinocarboxamide)-imidazole <=> Fumarate + 1-(5'-Phosphoribosyl)-5-amino-4-imidazolecarboxamide (R04559, EC 4.3.2.2). Catalysed by adenylosuccinate lyase: PHATRDRAFT_18087.
1-(5'-Phosphoribosyl)-5-amino-4-imidazolecarboxamide <=> 1-(5'-Phosphoribosyl)-5-formamido-4-imidazolecarboxamide. 10-Formyltetrahydrofolate + 1-(5'-Phosphoribosyl)-5-amino-4-imidazolecarboxamide <=> Tetrahydrofolate + 1-(5'-Phosphoribosyl)-5-formamido-4-imidazolecarboxamide (R04560, EC 2.1.2.3). Catalysed by phosphoribosylaminoimidazolecarboxamide formyltransferase / IMP cyclohydrolase: PHATRDRAFT_23429.
1-(5'-Phosphoribosyl)-5-formamido-4-imidazolecarboxamide <=> IMP. IMP + H2O <=> 1-(5'-Phosphoribosyl)-5-formamido-4-imidazolecarboxamide (R01127, EC 3.5.4.10). Catalysed by phosphoribosylaminoimidazolecarboxamide formyltransferase / IMP cyclohydrolase: PHATRDRAFT_23429.
2-Succinylbenzoyl-CoA <=> 1,4-Dihydroxy-2-naphthoyl-CoA. 2-Succinylbenzoyl-CoA <=> 1,4-Dihydroxy-2-naphthoyl-CoA + H2O (R07263, EC 4.1.3.36). Catalysed by naphthoate synthase: PHATRDRAFT_bd371.
D-Glycerate <=> 2-Phospho-D-glycerate. D-Glycerate + ATP <=> 2-Phospho-D-glycerate + ADP (R08572, EC 2.7.1.165). Catalysed by glycerate 2-kinase: PHATRDRAFT_56499.
2-Phosphoglycolate <=> Glycolate. 2-Phosphoglycolate + H2O <=> Glycolate + Orthophosphate (R01334, EC 3.1.3.18). Catalysed by phosphoglycolate phosphatase: PGP (PHATRDRAFT_bd1186).
Glycolate + Oxygen <=> Glyoxylate + Hydrogen peroxide (R00475, EC 1.1.3.15). Catalysed by (S)-2-hydroxy-acid oxidase: GOX (PHATRDRAFT_22568).
7,8-Dihydroneopterin 3'-triphosphate <=> 6-(Hydroxymethyl)-7,8-dihydropterin. 7,8-Dihydroneopterin 3'-triphosphate <=> 6-(Hydroxymethyl)-7,8-dihydropterin + Glycolaldehyde triphosphate (R11719, EC 4.1.2.60). Catalysed by dihydroneopterin triphosphate aldolase (PTPS-III) / 6-pyruvoyltetrahydropterin synthase: PHATRDRAFT_50741.
GTP <=> 2,5-Diamino-6-(5-phospho-D-ribosylamino)pyrimidin-4(3H)-one. GTP + 4 H2O <=> Formate + 2,5-Diamino-6-(5-phospho-D-ribosylamino)pyrimidin-4(3H)-one + 2 Orthophosphate (R00425, EC 3.5.4.25). Catalysed by GTP cyclohydrolase II: PHATRDRAFT_6454.
5-Amino-6-(1-D-ribitylamino)uracil + L-3,4-Dihydroxybutan-2-one 4-phosphate <=> 6,7-Dimethyl-8-(D-ribityl)lumazine. 5-Amino-6-(1-D-ribitylamino)uracil + L-3,4-Dihydroxybutan-2-one 4-phosphate <=> 6,7-Dimethyl-8-(D-ribityl)lumazine + 2 H2O + Orthophosphate (R04457, EC 2.5.1.78). Catalysed by 6,7-dimethyl-8-ribityllumazine synthase: PHATRDRAFT_7173.
6,7-Dimethyl-8-(D-ribityl)lumazine <=> Riboflavin. 2 6,7-Dimethyl-8-(D-ribityl)lumazine <=> Riboflavin + 5-Amino-6-(1-D-ribitylamino)uracil (R00066, EC 2.5.1.9). Catalysed by riboflavin synthase: PHATRDRAFT_38165.
Riboflavin <=> FMN. ATP + Riboflavin <=> ADP + FMN (R00549, EC 2.7.1.26). Catalysed by riboflavin kinase: PHATRDRAFT_12172, RFK (PHATRDRAFT_52223).
Aminoimidazole ribotide <=> 4-Amino-2-methyl-5-(phosphooxymethyl)pyrimidine. Aminoimidazole ribotide + S-Adenosyl-L-methionine <=> 4-Amino-2-methyl-5-(phosphooxymethyl)pyrimidine + 5'-Deoxyadenosine + L-Methionine + Formate + CO (R03472, EC 4.1.99.17). Catalysed by phosphomethylpyrimidine synthase: PHATRDRAFT_38085.
1-Phosphatidyl-D-myo-inositol <=> (GlcNAc)1 (Ino-P)1. UDP-N-acetyl-D-glucosamine + 1-Phosphatidyl-D-myo-inositol <=> UDP + G00143 (R05916, EC 2.4.1.198). Catalysed by phosphatidylinositol N-acetylglucosaminyltransferase subunit A: PHATRDRAFT_54068; phosphatidylinositol N-acetylglucosaminyltransferase subunit C: PHATRDRAFT_43101.
(GlcNAc)1 (Ino-P)1 <=> (GlcN)1 (Ino-P)1. G00143 + H2O <=> G00144 + Acetate (R05917, EC 3.5.1.89). Catalysed by N-acetylglucosaminylphosphatidylinositol deacetylase: PHATRDRAFT_34610.
(GlcN)1 (Ino-P)1 <=> (GlcN)1 (Ino(acyl)-P)1. G00144 + Palmitoyl-CoA <=> G00145 + CoA (R05918, EC 2.3.-.-). Catalysed by glucosaminylphosphatidylinositol acyltransferase: GWT1 (PHATRDRAFT_54588).
(GlcN)1 (Ino(acyl)-P)1 <=> (GlcN)1 (Ino(acyl)-P)1 (Man)1. Dolichyl phosphate D-mannose + G00145 <=> Dolichyl phosphate + G00146 (R05919, EC 2.4.1.-). Catalysed by GPI mannosyltransferase 1 subunit M: PHATRDRAFT_18303.
(GlcN)1 (Ino(acyl)-P)1 (Man)1 <=> (GlcN)1 (Ino(acyl)-P)1 (Man)2. G00146 + Dolichyl phosphate D-mannose <=> G13128 + Dolichyl phosphate (R12350, EC 2.4.1.-). Catalysed by GPI mannosyltransferase 2: PHATRDRAFT_bd1666.
(GlcN)1 (Ino(acyl)-P)1 (Man)2 (EtN)1 (P)1 <=> (GlcN)1 (Ino(acyl)-P)1 (Man)3 (EtN)1 (P)1. Dolichyl phosphate D-mannose + G00148 <=> Dolichyl phosphate + G00149 (R05922, EC 2.4.1.-). Catalysed by GPI mannosyltransferase 3: PHATRDRAFT_44790.
(GlcN)1 (Ino(acyl)-P)1 (Man)3 (EtN)1 (P)1 <=> (GlcN)1 (Ino(acyl)-P)1 (Man)3 (EtN)2 (P)2. Phosphatidylethanolamine + G00149 <=> 1,2-Diacyl-sn-glycerol + G13044 (R08107, EC 2.7.-.-). Catalysed by GPI ethanolamine phosphate transferase 3 subunit O: PHATRDRAFT_47390.
2-Methoxy-6-all-trans-polyprenyl-1,4-benzoquinol <=> 5-Methoxy-2-methyl-3-(all-trans-polyprenyl)benzene-1,4-diol. S-Adenosyl-L-methionine + 2-Methoxy-6-all-trans-polyprenyl-1,4-benzoquinol <=> S-Adenosyl-L-homocysteine + 5-Methoxy-2-methyl-3-(all-trans-polyprenyl)benzene-1,4-diol (R09737, EC 2.1.1.201). Catalysed by 2-methoxy-6-polyprenyl-1,4-benzoquinol methylase: PHATRDRAFT_47199.
D-Glucuronate <=> L-Gulonate. L-Gulonate + NADP+ <=> D-Glucuronate + NADPH + H+ (R01481, EC 1.1.1.2). Catalysed by alcohol dehydrogenase (NADP+): PHATRDRAFT_41470.
Cob(II)yrinate a,c diamide <=> Adenosyl cobyrinate a,c diamide. 2 ATP + 2 Cob(II)yrinate a,c diamide + [Reduced NADPH---hemoprotein reductase] <=> 2 Triphosphate + 2 Adenosyl cobyrinate a,c diamide + [Oxidized NADPH---hemoprotein reductase] (R12184, EC 2.5.1.17). Catalysed by cob(I)alamin adenosyltransferase: PHATRDRAFT_45992.
5-Carboxy-2-pentenoyl-CoA <=> (3S)-3-Hydroxyadipyl-CoA. 5-Carboxy-2-pentenoyl-CoA + H2O <=> (3S)-3-Hydroxyadipyl-CoA (R06942, EC 4.2.1.17). Catalysed by enoyl-CoA hydratase: PHATRDRAFT_55192; enoyl-CoA hydratase / long-chain 3-hydroxyacyl-CoA dehydrogenase: PHATRDRAFT_35240.
(3S)-3-Hydroxyadipyl-CoA <=> 3-Oxoadipyl-CoA. (3S)-3-Hydroxyadipyl-CoA + NAD+ <=> 3-Oxoadipyl-CoA + NADH + H+ (R06941, EC 1.1.1.35). Catalysed by 3-hydroxyacyl-CoA dehydrogenase: HAD2.
L-Kynurenine <=> 3-Hydroxy-L-kynurenine. L-Kynurenine + Oxygen + NADPH + H+ <=> 3-Hydroxy-L-kynurenine + NADP+ + H2O (R01960, EC 1.14.13.9). Catalysed by kynurenine 3-monooxygenase: PHATRDRAFT_49644.
(2S,3R)-3-Hydroxybutane-1,2,3-tricarboxylate <=> Succinate. (2S,3R)-3-Hydroxybutane-1,2,3-tricarboxylate <=> Pyruvate + Succinate (R00409, EC 4.1.3.30). Catalysed by isocitrate/methylisocitrate lyase: PHATRDRAFT_51088.
3-Methoxy-4-hydroxy-5-polyprenylbenzoate <=> 2-Polyprenyl-6-methoxyphenol. 3-Methoxy-4-hydroxy-5-polyprenylbenzoate <=> 2-Polyprenyl-6-methoxyphenol + CO2 (R08772, EC 4.1.1.130). Catalysed by 4-hydroxy-3-methoxy-5-polyprenylbenzoate decarboxylase: PHATRDRAFT_38985.
Indoleglycerol phosphate <=> Indole. Indoleglycerol phosphate <=> Indole + D-Glyceraldehyde 3-phosphate (R02340, EC 4.2.1.20). Catalysed by tryptophan synthase beta chain: TRPB (PHATRDRAFT_52286).
(R)-4'-Phosphopantothenoyl-L-cysteine <=> Pantetheine 4'-phosphate. (R)-4'-Phosphopantothenoyl-L-cysteine <=> Pantetheine 4'-phosphate + CO2 (R03269, EC 4.1.1.36). Catalysed by phosphopantothenoylcysteine decarboxylase: PHATRDRAFT_10089.
Acetate <=> Acetyl-CoA. ATP + Acetate + CoA <=> AMP + Diphosphate + Acetyl-CoA (R00235, EC 6.2.1.1). Catalysed by acetyl-CoA synthetase: PHATRDRAFT_22974, PHATRDRAFT_bd645.
5,10-Methylenetetrahydrofolate <=> 5-Methyltetrahydrofolate. 5-Methyltetrahydrofolate + NAD+ <=> 5,10-Methylenetetrahydrofolate + NADH + H+ (R07168, EC 1.5.1.54). Catalysed by methylenetetrahydrofolate reductase (NADH): PHATRDRAFT_28431, PHATRDRAFT_30471.
2-Oxo-3-hydroxy-4-phosphobutanoate <=> O-Phospho-4-hydroxy-L-threonine. O-Phospho-4-hydroxy-L-threonine + 2-Oxoglutarate <=> 2-Oxo-3-hydroxy-4-phosphobutanoate + L-Glutamate (R05085, EC 2.6.1.52). Catalysed by phosphoserine aminotransferase: PSAT.
Pyridoxine phosphate <=> Pyridoxal phosphate. Pyridoxine phosphate + Oxygen <=> Hydrogen peroxide + Pyridoxal phosphate (R00278, EC 1.4.3.5). Catalysed by pyridoxamine 5'-phosphate oxidase: PHATRDRAFT_47090.
Thiamine <=> Thiamin diphosphate. ATP + Thiamine <=> AMP + Thiamin diphosphate (R00619, EC 2.7.6.2). Catalysed by thiamine pyrophosphokinase: PHATRDRAFT_5423.
17alpha-Hydroxyprogesterone <=> 5alpha-Pregnan-17alpha-ol-3,20-dione. 5alpha-Pregnan-17alpha-ol-3,20-dione + NADP+ <=> 17alpha-Hydroxyprogesterone + NADPH + H+ (R13215, EC 1.3.1.22). Catalysed by 3-oxo-5-alpha-steroid 4-dehydrogenase 1: DET2 (PHATRDRAFT_17044).
2-trans,6-trans-Farnesal <=> Farnesoic acid. 2-trans,6-trans-Farnesal + NAD+ + H2O <=> Farnesoic acid + NADH + H+ (R08146, EC 1.2.1.3). Catalysed by aldehyde dehydrogenase (NAD+): PHATRDRAFT_20445.
(S)-Dihydroorotate <=> Orotate. (S)-Dihydroorotate + Fumarate <=> Orotate + Succinate (R01867, EC 1.3.98.1). Catalysed by dihydroorotate dehydrogenase (fumarate): PHATRDRAFT_48112.
(S)-Dihydroorotate <=> Orotate. (S)-Dihydroorotate + Quinone <=> Orotate + Hydroquinone (R01868, EC 1.3.5.2). Catalysed by dihydroorotate dehydrogenase: PHATRDRAFT_48900.
Orotate + 5-Phospho-alpha-D-ribose 1-diphosphate <=> Orotidine 5'-phosphate. Orotidine 5'-phosphate + Diphosphate <=> Orotate + 5-Phospho-alpha-D-ribose 1-diphosphate (R01870, EC 2.4.2.10). Catalysed by uridine monophosphate synthetase: PHATRDRAFT_56623.
Orotidine 5'-phosphate <=> UMP. Orotidine 5'-phosphate <=> UMP + CO2 (R00965, EC 4.1.1.23). Catalysed by uridine monophosphate synthetase: PHATRDRAFT_56623.
L-Threonine <=> 2-Oxobutanoate. L-Threonine <=> 2-Oxobutanoate + Ammonia (R00996, EC 4.3.1.19). Catalysed by threonine dehydratase: PHATRDRAFT_19518; L-serine/L-threonine ammonia-lyase: L-SD (PHATRDRAFT_bd877).
(Gal)1 (GlcNAc)2 (S)1 <=> (Gal)1 (GlcNAc)1 (S)1. G13074 + H2O <=> G01391 + N-Acetyl-D-glucosamine (R07809, EC 3.2.1.52). Catalysed by hexosaminidase: PHATRDRAFT_49563.
(Gal)1 (GlcNAc)2 (S)2 <=> (Gal)1 (GlcNAc)1 (S)1. G13073 + H2O <=> G01391 + N-Acetyl-D-glucosamine 6-sulfate (R07810, EC 3.2.1.52). Catalysed by hexosaminidase: PHATRDRAFT_49563.
Ammonia <=> L-Glutamine. ATP + L-Glutamate + Ammonia <=> ADP + Orthophosphate + L-Glutamine (R00253, EC 6.3.1.2). Catalysed by glutamine synthetase: GLNA (PHATRDRAFT_22357), PHATRDRAFT_51092.
Anthranilate <=> N-(5-Phospho-D-ribosyl)anthranilate. N-(5-Phospho-D-ribosyl)anthranilate + Diphosphate <=> Anthranilate + 5-Phospho-alpha-D-ribose 1-diphosphate (R01073, EC 2.4.2.18). Catalysed by anthranilate phosphoribosyltransferase: PHATRDRAFT_14230, PHATRDRAFT_28937.
1-(2-Carboxyphenylamino)-1-deoxy-D-ribulose 5-phosphate <=> Indoleglycerol phosphate. 1-(2-Carboxyphenylamino)-1-deoxy-D-ribulose 5-phosphate <=> Indoleglycerol phosphate + CO2 + H2O (R03508, EC 4.1.1.48). Catalysed by indole-3-glycerol phosphate synthase: PHATRDRAFT_45371.
Indoleglycerol phosphate <=> L-Tryptophan. L-Serine + Indoleglycerol phosphate <=> L-Tryptophan + D-Glyceraldehyde 3-phosphate + H2O (R02722, EC 4.2.1.20). Catalysed by tryptophan synthase: PHATRDRAFT_41702; tryptophan synthase beta chain: TRPB.
(2R)-3-Sulfolactate <=> 3-Sulfopyruvate. (2R)-3-Sulfolactate + NAD+ <=> 3-Sulfopyruvate + NADH + H+ (R07136, EC 1.1.1.37). Catalysed by malate dehydrogenase: MDH.
O-Phospho-L-homoserine <=> L-Threonine. O-Phospho-L-homoserine + H2O <=> L-Threonine + Orthophosphate (R01466, EC 4.2.3.1). Catalysed by threonine synthase: PHATRDRAFT_49056.
Pantothenate <=> D-4'-Phosphopantothenate. ATP + Pantothenate <=> ADP + D-4'-Phosphopantothenate (R03018, EC 2.7.1.33). Catalysed by type II pantothenate kinase: PHATRDRAFT_3145.
Dephospho-CoA <=> CoA. ATP + Dephospho-CoA <=> ADP + CoA (R00130, EC 2.7.1.24). Catalysed by dephospho-CoA kinase: PHATRDRAFT_12589, PHATRDRAFT_8876.
(GalNAc)2 (GlcA)1 (S)2 <=> (GalNAc)2 (GlcA)1 (S)1. G12336 + H2O <=> G13043 + Sulfate (R07823, EC 3.1.6.12). Catalysed by arylsulfatase B: PHATRDRAFT_42934.
GTP <=> (8S)-3',8-Cyclo-7,8-dihydroguanosine 5'-triphosphate. GTP + S-Adenosyl-L-methionine + Reduced acceptor <=> (8S)-3',8-Cyclo-7,8-dihydroguanosine 5'-triphosphate + 5'-Deoxyadenosine + L-Methionine + Acceptor (R09394, EC 4.1.99.22). Catalysed by GTP 3',8-cyclase: PHATRDRAFT_15625.
Precursor Z <=> Molybdopterin. Precursor Z + 2 Thiocarboxy-[sulfur-carrier protein] <=> Molybdopterin + 2 Sulfur-carrier protein (R09395, EC 2.8.1.12). Catalysed by molybdopterin synthase catalytic subunit: PHATRDRAFT_9137.
Adenylated molybdopterin <=> Molybdoenzyme molybdenum cofactor. Adenylated molybdopterin + Molybdate <=> Molybdoenzyme molybdenum cofactor + AMP + H2O (R09735, EC 2.10.1.1). Catalysed by molybdopterin molybdotransferase: PHATRDRAFT_44961.
L-Serine <=> Pyruvate. L-Serine <=> Pyruvate + Ammonia (R00220, EC 4.3.1.17, 4.3.1.19). Catalysed by threonine dehydratase: PHATRDRAFT_19518; L-serine/L-threonine ammonia-lyase: L-SD.
3-Aminopropanal <=> beta-Alanine. 3-Aminopropanal + NAD+ + H2O <=> beta-Alanine + NADH + H+ (R00904, EC 1.2.1.3, 1.2.1.5). Catalysed by aldehyde dehydrogenase (NAD+): PHATRDRAFT_20445; aldehyde dehydrogenase (NAD(P)+): PHATRDRAFT_16540.
8-Amino-7-(carboxyamino)nonanoate <=> Dethiobiotin. 8-Amino-7-(carboxyamino)nonanoate + ATP <=> Dethiobiotin + ADP + Orthophosphate (R12934, EC 6.3.3.3). Catalysed by bifunctional dethiobiotin synthetase / spermidine---8-amino-7-oxononanoate transaminase: PHATRDRAFT_19762.
CDP-4-dehydro-6-deoxy-D-glucose <=> CDP-4-dehydro-3,6-dideoxy-D-glucose. CDP-4-dehydro-3,6-dideoxy-D-glucose + NAD+ + H2O <=> CDP-4-dehydro-6-deoxy-D-glucose + NADH + H+ (R03391, EC 1.17.1.1). Catalysed by CDP-4-dehydro-6-deoxyglucose reductase, E1: PHATRDRAFT_12989.
CDP-4-dehydro-6-deoxy-D-glucose <=> CDP-4-dehydro-3,6-dideoxy-D-glucose. CDP-4-dehydro-3,6-dideoxy-D-glucose + NADP+ + H2O <=> CDP-4-dehydro-6-deoxy-D-glucose + NADPH + H+ (R03392, EC 1.17.1.1). Catalysed by CDP-4-dehydro-6-deoxyglucose reductase, E1: PHATRDRAFT_12989.
N-Acetyl-alpha-D-galactosamine 1-phosphate <=> UDP-N-acetyl-D-galactosamine. UTP + N-Acetyl-alpha-D-galactosamine 1-phosphate <=> Diphosphate + UDP-N-acetyl-D-galactosamine (R10183, EC 2.7.7.83). Catalysed by UDP-N-acetylglucosamine/UDP-N-acetylgalactosamine diphosphorylase: PHATRDRAFT_54703.
Testosterone <=> Dihydrotestosterone. Dihydrotestosterone + NADP+ <=> Testosterone + NADPH + H+ (R02497, EC 1.3.1.22). Catalysed by 3-oxo-5-alpha-steroid 4-dehydrogenase 1: DET2.
S-Adenosyl-L-homocysteine <=> L-Homocysteine. S-Adenosyl-L-homocysteine + H2O <=> Adenosine + L-Homocysteine (R00192, EC 3.13.2.1). Catalysed by adenosylhomocysteinase: PHATRDRAFT_18319.
1D-myo-Inositol 3-phosphate <=> myo-Inositol. 1D-myo-Inositol 3-phosphate + H2O <=> myo-Inositol + Orthophosphate (R01187, EC 3.1.3.25). Catalysed by myo-inositol-1(or 4)-monophosphatase: PHATRDRAFT_18323.
N4-Acetylaminobutanal <=> 4-Acetamidobutanoate. N4-Acetylaminobutanal + NAD+ + H2O <=> 4-Acetamidobutanoate + NADH + H+ (R05050, EC 1.2.1.3). Catalysed by aldehyde dehydrogenase (NAD+): PHATRDRAFT_20445.
Creatine <=> Phosphocreatine. ATP + Creatine <=> ADP + Phosphocreatine (R01881, EC 2.7.3.2). Catalysed by creatine kinase: PHATRDRAFT_11733.
D-Galacturonate <=> L-Galactonate. L-Galactonate + NADP+ <=> D-Galacturonate + NADPH + H+ (R07676, EC 1.1.1.-). Catalysed by D-galacturonate reductase: PHATR_46694.
D-Galacturonate <=> L-Galactonate. L-Galactonate + NAD+ <=> D-Galacturonate + NADH + H+ (R10565, EC 1.1.1.-). Catalysed by D-galacturonate reductase: PHATR_46694.
2,5-Dioxopentanoate <=> 2-Oxoglutarate. 2,5-Dioxopentanoate + NADP+ + H2O <=> 2-Oxoglutarate + NADPH + H+ (R00264, EC 1.2.1.3). Catalysed by aldehyde dehydrogenase (NAD+): PHATRDRAFT_20445.
Phenylpyruvate <=> L-Phenylalanine. L-Phenylalanine + 2-Oxoglutarate <=> Phenylpyruvate + L-Glutamate (R00694, EC 2.6.1.1, 2.6.1.5, 2.6.1.9). Catalysed by tyrosine aminotransferase: PHATR_51609; histidinol-phosphate aminotransferase: PHATRDRAFT_38891; aspartate aminotransferase, mitochondrial: AAT_1, AAT_2; bifunctional aspartate aminotransferase and glutamate/aspartate-prephenate aminotransferase: PHATRDRAFT_bd870.
(Gal)2 (GlcA)1 (GlcNAc)1 (Xyl)1 (Ser)1 <=> (Gal)2 (GlcA)2 (GlcNAc)1 (Xyl)1 (Ser)1. UDP-D-glucuronate + G00162 <=> UDP + G00163 (R05935, EC 2.4.1.225). Catalysed by glucuronyl/N-acetylglucosaminyl transferase EXT2: PHATRDRAFT_11259.
Phosphatidate <=> CDP-diacylglycerol. CTP + Phosphatidate <=> Diphosphate + CDP-diacylglycerol (R01799, EC 2.7.7.41). Catalysed by phosphatidate cytidylyltransferase: PHATRDRAFT_7678, PHATRDRAFT_bd559.
L-Glutamate 5-semialdehyde <=> L-Glutamate. L-Glutamate 5-semialdehyde + NADP+ + H2O <=> L-Glutamate + NADPH + H+ (R13148, EC 1.2.1.88). Catalysed by 1-pyrroline-5-carboxylate dehydrogenase: PHATRDRAFT_31906.
UDP-glucuronate <=> UDP-D-xylose. UDP-glucuronate <=> UDP-D-xylose + CO2 (R01384, EC 4.1.1.35). Catalysed by UDP-glucuronate decarboxylase: PHATRDRAFT_41531.
L-Ornithine <=> Putrescine. L-Ornithine <=> Putrescine + CO2 (R00670, EC 4.1.1.17). Catalysed by ornithine decarboxylase: ODC2 (PHATRDRAFT_12642).
D-Glucose 1-phosphate <=> D-Glucose 6-phosphate (R08639, EC 5.4.2.2). Catalysed by phosphoglucomutase: PGM_2, UGP/PGM, PGM_1.
beta-L-Arabinose 1-phosphate <=> UDP-L-arabinose. UTP + beta-L-Arabinose 1-phosphate <=> Diphosphate + UDP-L-arabinose (R03077, EC 2.7.7.64). Catalysed by UDP-sugar pyrophosphorylase: PHATRDRAFT_23639, PHATRDRAFT_54493.
L-Fucose <=> L-Fucose 1-phosphate. ATP + L-Fucose <=> ADP + L-Fucose 1-phosphate (R03161, EC 2.7.1.52). Catalysed by fucokinase: PHATRDRAFT_bd1431.
Hexadecanoic acid <=> Palmitoyl-CoA. ATP + Hexadecanoic acid + CoA <=> AMP + Palmitoyl-CoA + Diphosphate (R01280, EC 6.2.1.3). Catalysed by long-chain-fatty-acid---CoA ligase: PHATRDRAFT_12420, ACL1 (PHATRDRAFT_17720), ACS1 (PHATRDRAFT_20143); long-chain-fatty-acid---CoA ligase: ACS4 (PHATRDRAFT_45510).
Ubiquinone + NADH + H+ => Ubiquinol + NAD+. Ubiquinone + NADH + H+ + 4 H+ <=> Ubiquinol + NAD+ + 4 H+ (R11945, EC 7.1.1.2). Catalysed by NADH dehydrogenase (ubiquinone) Fe-S protein 7: PHATRDRAFT_41645; NADH dehydrogenase (ubiquinone) Fe-S protein 8: PHATRDRAFT_14260; NADH dehydrogenase (ubiquinone) flavoprotein 1: PHATR_43944; NADH dehydrogenase (ubiquinone) flavoprotein 2: PHATRDRAFT_22919.
Ubiquinone + Succinate <=> Ubiquinol + Fumarate (R13223, EC 1.3.5.1). Catalysed by succinate dehydrogenase (ubiquinone) flavoprotein subunit: SDH1; succinate dehydrogenase (ubiquinone) iron-sulfur subunit: SDH2.
D-Ribose 5-phosphate <=> 5-Phospho-alpha-D-ribose 1-diphosphate. ATP + D-Ribose 5-phosphate <=> AMP + 5-Phospho-alpha-D-ribose 1-diphosphate (R01049, EC 2.7.6.1). Catalysed by ribose-phosphate pyrophosphokinase: PHATRDRAFT_32326, PHATRDRAFT_4059.
(Glc)3 (GlcNAc)2 (Man)9 (PP-Dol)1 + Protein asparagine <=> Dolichyl diphosphate + (Glc)3 (GlcNAc)2 (Man)9 (Asn)1. Protein asparagine + G00008 <=> Dolichyl diphosphate + G00009 (R05976, EC 2.4.99.18). Catalysed by dolichyl-diphosphooligosaccharide---protein glycosyltransferase: PHATRDRAFT_55197, PHATRDRAFT_55198.
